A KEGG organism pathway
Organism: Pseudomonas sp. HS6 (Prokaryotes > Bacteria > other Gammaproteobacteria > Pseudomonas)
The steps and any description are KEGG's general ones. This genome's genes are matched to them by orthology.

Reaction sequence 1:
1) Nitrate <=> Nitrite. Nitrite + Acceptor + H2O <=> Nitrate + Reduced acceptor (R00798, EC 1.7.99.-). Catalysed by assimilatory nitrate reductase catalytic subunit: JJN09_27225.
2) Nitrite => Ammonia. Ammonia + 3 NAD+ + 2 H2O <=> Nitrite + 3 NADH + 3 H+ (R00787, EC 1.7.1.4). Catalysed by nitrite reductase [NAD(P)H] small subunit: nirD (JJN09_27220); nitrite reductase [NAD(P)H] large subunit: JJN09_27215. Alternatively: Ammonia + 3 NADP+ + 2 H2O <=> Nitrite + 3 NADPH + 3 H+ (R00789, EC 1.7.1.4). Catalysed by nitrite reductase [NAD(P)H] small subunit: nirD; nitrite reductase [NAD(P)H] large subunit: JJN09_27215.

Further reactions:
  Carbamoyl phosphate => Carbamate. ATP + Carbamate <=> ADP + Carbamoyl phosphate (R01395, EC 2.7.2.2). Catalysed by carbamate kinase: arcC (JJN09_14270).
  Ammonia => L-Glutamine. ATP + L-Glutamate + Ammonia <=> ADP + Orthophosphate + L-Glutamine (R00253, EC 6.3.1.2). Catalysed by glutamine synthetase: JJN09_05260, JJN09_11030, JJN09_11455, JJN09_11540, JJN09_14950, JJN09_18500, JJN09_18510, glnA (JJN09_25185).
  L-Glutamate <=> Ammonia. L-Glutamate + NAD+ + H2O <=> 2-Oxoglutarate + Ammonia + NADH + H+ (R00243, EC 1.4.1.2). Catalysed by glutamate dehydrogenase: JJN09_26790.
  L-Glutamate <=> Ammonia. L-Glutamate + NADP+ + H2O <=> 2-Oxoglutarate + Ammonia + NADPH + H+ (R00248, EC 1.4.1.13, 1.4.1.4). Catalysed by glutamate dehydrogenase (NADP+): gdhA (JJN09_22070); glutamate synthase (NADPH) large chain: gltB (JJN09_16415); glutamate synthase (NADPH) small chain: JJN09_16410.
  L-Glutamine => L-Glutamate. 2 L-Glutamate + NADP+ <=> L-Glutamine + 2-Oxoglutarate + NADPH + H+ (R00114, EC 1.4.1.13). Catalysed by glutamate synthase (NADPH) large chain: gltB; glutamate synthase (NADPH) small chain: JJN09_16410.
  CO2 => HCO3-. HCO3- + H+ <=> CO2 + H2O (R10092, EC 4.2.1.1). Catalysed by carbonic anhydrase: JJN09_08025, JJN09_26340, can (JJN09_27840).
  HCO3- + Cyanate => Carbamate. Cyanate + H+ + HCO3- <=> CO2 + Carbamate (R03546, EC 4.2.1.104). Catalysed by cyanate lyase: cynS (JJN09_08015).
  2-Nitropropane => Nitrite. Ethylnitronate + Oxygen + Reduced FMN <=> Acetaldehyde + Nitrite + FMN + H2O (R00025, EC 1.13.12.16). Catalysed by nitronate monooxygenase: JJN09_04745, JJN09_20130.
  Nitrile => Ammonia. Nitrile + 2 H2O <=> Carboxylate + Ammonia (R00540, EC 3.5.5.1). Catalysed by nitrilase: JJN09_06400.

Other genes on the map:
  JJN09_27205: NarK/NasA family nitrate transporter [K02575]

Name of this pathway: Nitrogen metabolism - Pseudomonas sp. HS6
KEGG pathway pshs00910
Class: Metabolism > Energy metabolism

The biological process of the nitrogen cycle is a complex interplay among different microorganisms catalyzing different reactions, where nitrogen is found in various oxidation states ranging from +5 in nitrate to -3 in ammonia. The core nitrogen cycle involves four reduction pathways and two oxidation pathways. Nitrogen fixation is the process of reducing atmospheric molecular nitrogen to ammonia, a biologically useful reduced form incorporated into amino acids and other vital compounds. The ability of fixing atmospheric nitrogen by the nitrogenase enzyme complex is present in restricted prokaryotes (diazotrophs). The other reduction pathways are assimilatory nitrate reduction and dissimilatory nitrate reduction both for conversion to ammonia, and denitrification. Denitrification is a respiration in which nitrate or nitrite is reduced as a terminal electron acceptor under low oxygen or anoxic conditions, producing gaseous nitrogen compounds (N2, NO and N2O) to the atmosphere. The two oxidation pathways are nitrification and anaerobic ammonium oxidation (anammox). Nitrification is the oxidation of ammonia (NH3) with oxygen into nitrite followed by the oxidation of nitrite into nitrate. The first step is performed by ammonia-oxidizing microorganisms (e.g., Nitrosomonas and Nitrosococcus) and the second step by nitrite-oxidizing microorganisms (e.g., Nitrobacter). Anammox is a biochemical process of oxidizing ammonium (NH4+) into dinitrogen gas (N2) using nitrite as an electron acceptor. It occurs in the anammoxosome, a membrane bound compartment inside the cytoplasm, of anammox bacteria (e.g., Planctomycetes).

Modules complete in this genome:
  Assimilatory nitrate reduction, nitrate => ammonia (M00531)
